# Purine metabolism - Acinetobacter sp. 2019-01-05
KEGG pathway aczq00230
Organism: Acinetobacter sp. 2019-01-05 (Prokaryotes > Bacteria > other Gammaproteobacteria > Acinetobacter)
Genes are placed on KEGG's reference pathway by orthology. The organism may not use every step.
Only part of this genome's gene assignments is listed here.
Class: Metabolism > Nucleotide metabolism

[De novo purine biosynthesis, PRPP + glutamine => IMP (module M00048, complete in this genome)]
Step 1: 5-Phospho-alpha-D-ribose 1-diphosphate + L-Glutamine => 5-Phosphoribosylamine. 5-Phosphoribosylamine + Diphosphate + L-Glutamate <=> L-Glutamine + 5-Phospho-alpha-D-ribose 1-diphosphate + H2O (R01072, EC 2.4.2.14). Catalysed by amidophosphoribosyltransferase: purF (SC192_06265).
Step 2: 5-Phosphoribosylamine => 5'-Phosphoribosylglycinamide. Reaction R04144.
Step 3: 5'-Phosphoribosylglycinamide => 5'-Phosphoribosyl-N-formylglycinamide. 10-Formyltetrahydrofolate + 5'-Phosphoribosylglycinamide <=> Tetrahydrofolate + 5'-Phosphoribosyl-N-formylglycinamide (R04325, EC 2.1.2.2). Catalysed by phosphoribosylglycinamide formyltransferase 1: purN (SC192_04625).
Step 4: 5'-Phosphoribosyl-N-formylglycinamide => 2-(Formamido)-N1-(5'-phosphoribosyl)acetamidine. ATP + 5'-Phosphoribosyl-N-formylglycinamide + L-Glutamine + H2O <=> ADP + Orthophosphate + 2-(Formamido)-N1-(5'-phosphoribosyl)acetamidine + L-Glutamate (R04463, EC 6.3.5.3). Catalysed by phosphoribosylformylglycinamidine synthase: purL (SC192_04740).
Step 5: 2-(Formamido)-N1-(5'-phosphoribosyl)acetamidine => Aminoimidazole ribotide. ATP + 2-(Formamido)-N1-(5'-phosphoribosyl)acetamidine <=> ADP + Orthophosphate + Aminoimidazole ribotide (R04208, EC 6.3.3.1). Catalysed by phosphoribosylformylglycinamidine cyclo-ligase: purM (SC192_04630).
Step 6: Aminoimidazole ribotide => 5-Carboxyamino-1-(5-phospho-D-ribosyl)imidazole. ATP + Aminoimidazole ribotide + HCO3- <=> ADP + Orthophosphate + 5-Carboxyamino-1-(5-phospho-D-ribosyl)imidazole (R07404, EC 6.3.4.18). Catalysed by 5-(carboxyamino)imidazole ribonucleotide synthase: SC192_18400.
Step 7: 5-Carboxyamino-1-(5-phospho-D-ribosyl)imidazole <=> 1-(5-Phospho-D-ribosyl)-5-amino-4-imidazolecarboxylate. Reaction R07405.
Step 8: 1-(5-Phospho-D-ribosyl)-5-amino-4-imidazolecarboxylate <=> 1-(5'-Phosphoribosyl)-5-amino-4-(N-succinocarboxamide)-imidazole. ATP + 1-(5-Phospho-D-ribosyl)-5-amino-4-imidazolecarboxylate + L-Aspartate <=> ADP + Orthophosphate + 1-(5'-Phosphoribosyl)-5-amino-4-(N-succinocarboxamide)-imidazole (R04591, EC 6.3.2.6). Catalysed by phosphoribosylaminoimidazole-succinocarboxamide synthase: SC192_00295.
Step 9: 1-(5'-Phosphoribosyl)-5-amino-4-(N-succinocarboxamide)-imidazole <=> 1-(5'-Phosphoribosyl)-5-amino-4-imidazolecarboxamide. 1-(5'-Phosphoribosyl)-5-amino-4-(N-succinocarboxamide)-imidazole <=> Fumarate + 1-(5'-Phosphoribosyl)-5-amino-4-imidazolecarboxamide (R04559, EC 4.3.2.2). Catalysed by adenylosuccinate lyase: purB (SC192_05345).
Step 10: 1-(5'-Phosphoribosyl)-5-amino-4-imidazolecarboxamide => 1-(5'-Phosphoribosyl)-5-formamido-4-imidazolecarboxamide. 10-Formyltetrahydrofolate + 1-(5'-Phosphoribosyl)-5-amino-4-imidazolecarboxamide <=> Tetrahydrofolate + 1-(5'-Phosphoribosyl)-5-formamido-4-imidazolecarboxamide (R04560, EC 2.1.2.3). Catalysed by phosphoribosylaminoimidazolecarboxamide formyltransferase / IMP cyclohydrolase: purH (SC192_12015).
Step 11: 1-(5'-Phosphoribosyl)-5-formamido-4-imidazolecarboxamide <=> IMP. IMP + H2O <=> 1-(5'-Phosphoribosyl)-5-formamido-4-imidazolecarboxamide (R01127, EC 3.5.4.10). Catalysed by phosphoribosylaminoimidazolecarboxamide formyltransferase / IMP cyclohydrolase: purH.

[Adenine ribonucleotide biosynthesis, IMP => ADP,ATP (module M00049, complete in this genome)]
Step 1: IMP => N6-(1,2-Dicarboxyethyl)-AMP. Reaction R01135.
Step 2: N6-(1,2-Dicarboxyethyl)-AMP => AMP. N6-(1,2-Dicarboxyethyl)-AMP <=> Fumarate + AMP (R01083, EC 4.3.2.2). Catalysed by adenylosuccinate lyase: purB.
Step 3: AMP <=> ADP. Reaction R00127 or R00333.
Step 4: ADP <=> ATP. ATP + NDP <=> ADP + Nucleoside triphosphate (R00331, EC 2.7.4.6). Catalysed by nucleoside-diphosphate kinase: ndk (SC192_15885).

[Purine degradation, xanthine => urea (module M00546, partly present)]
Step 1: Xanthine => Urate. Reaction R02103 or R02107.
Step 2: Urate => 5-Hydroxyisourate. Urate + NADH + H+ + Oxygen <=> 5-Hydroxyisourate + NAD+ + H2O (R09514, EC 1.14.13.113). Catalysed by FAD-dependent urate hydroxylase: hpxO (SC192_00650).
Step 3: 5-Hydroxyisourate => 5-Hydroxy-2-oxo-4-ureido-2,5-dihydro-1H-imidazole-5-carboxylate. 5-Hydroxyisourate + H2O <=> 5-Hydroxy-2-oxo-4-ureido-2,5-dihydro-1H-imidazole-5-carboxylate (R06601, EC 3.5.2.17). Catalysed by 5-hydroxyisourate hydrolase: uraH (SC192_00665).
Step 4: 5-Hydroxy-2-oxo-4-ureido-2,5-dihydro-1H-imidazole-5-carboxylate => (S)-Allantoin. Reaction R06604.
Step 5: (S)-Allantoin <=> Allantoate. (S)-Allantoin + H2O <=> Allantoate (R02425, EC 3.5.2.5). Catalysed by allantoinase: puuE (SC192_00675).
Step 6: Allantoate <=> Urea. Allantoate + H2O <=> (S)-Ureidoglycolate + Urea (R02422, EC 3.5.3.4). Catalysed by allantoicase: alc (SC192_00645).

[Guanine ribonucleotide biosynthesis, IMP => GDP,GTP (module M00050, partly present)]
Step 1: IMP => Xanthosine 5'-phosphate. Reaction R01130.
Step 2: Xanthosine 5'-phosphate => GMP. Reaction R01230 or R01231.
Step 3: GMP <=> GDP. ATP + GMP <=> ADP + GDP (R00332, EC 2.7.4.8). Catalysed by guanylate kinase: gmk (SC192_01625).
Step 4: GDP <=> GTP. ATP + GDP <=> ADP + GTP (R00330, EC 2.7.4.6). Catalysed by nucleoside-diphosphate kinase: ndk.

[Further reactions]
  IMP => Inosine. IMP + H2O <=> Inosine + Orthophosphate (R01126, EC 3.1.3.5). Catalysed by 5'/3'-nucleotidase: surE (SC192_05385).
  AMP => Adenosine. AMP + H2O <=> Adenosine + Orthophosphate (R00183, EC 3.1.3.5). Catalysed by 5'/3'-nucleotidase: surE.
  Adenosine => Inosine. Adenosine + H2O <=> Inosine + Ammonia (R01560, EC 3.5.4.4). Catalysed by adenosine deaminase: add (SC192_15025).
  GMP => Guanosine. GMP + H2O <=> Guanosine + Orthophosphate (R01227, EC 3.1.3.5). Catalysed by 5'/3'-nucleotidase: surE.
  Hypoxanthine => IMP. IMP + Diphosphate <=> Hypoxanthine + 5-Phospho-alpha-D-ribose 1-diphosphate (R01132, EC 2.4.2.8). Catalysed by hypoxanthine phosphoribosyltransferase: hpt (SC192_18445).
  dADP <=> dATP. ATP + dADP <=> ADP + dATP (R01137, EC 2.7.4.6). Catalysed by nucleoside-diphosphate kinase: ndk.
  dAMP <=> Deoxyadenosine. dAMP + H2O <=> Deoxyadenosine + Orthophosphate (R02088, EC 3.1.3.5). Catalysed by 5'/3'-nucleotidase: surE.
  Deoxyadenosine => Deoxyinosine. Deoxyadenosine + H2O <=> Deoxyinosine + Ammonia (R02556, EC 3.5.4.4). Catalysed by adenosine deaminase: add.
  Xanthine => Xanthosine 5'-phosphate. Xanthosine 5'-phosphate + Diphosphate <=> Xanthine + 5-Phospho-alpha-D-ribose 1-diphosphate (R02142, EC 2.4.2.8). Catalysed by hypoxanthine phosphoribosyltransferase: hpt.
  Xanthosine 5'-phosphate => Xanthosine. Xanthosine 5'-phosphate + H2O <=> Xanthosine + Orthophosphate (R02719, EC 3.1.3.5). Catalysed by 5'/3'-nucleotidase: surE.
  Urea => HCO3- + Ammonia. Urea + 2 H2O <=> HCO3- + 2 Ammonia (R13420, EC 3.5.1.5). Catalysed by urease subunit alpha: ureC (SC192_13390); urease subunit beta: SC192_13400; urease subunit gamma: ureA (SC192_13405).
  ATP => AMP. ATP + H2O <=> AMP + Diphosphate (R00087, EC 3.6.1.9). Catalysed by nucleoside triphosphate diphosphatase: mazG (SC192_15460).
  3',5'-Cyclic AMP => AMP. 3',5'-Cyclic AMP + H2O <=> AMP (R00191, EC 3.1.4.53). Catalysed by 3',5'-cyclic-AMP phosphodiesterase: cpdA (SC192_17195).
  Guanine => GMP. GMP + Diphosphate <=> Guanine + 5-Phospho-alpha-D-ribose 1-diphosphate (R01229, EC 2.4.2.8). Catalysed by hypoxanthine phosphoribosyltransferase: hpt.
  dGDP <=> dGTP. ATP + dGDP <=> ADP + dGTP (R01857, EC 2.7.4.6). Catalysed by nucleoside-diphosphate kinase: ndk.
  dGTP => dGMP. dGTP + H2O <=> dGMP + Diphosphate (R01855, EC 3.6.1.-). Catalysed by XTP/dITP diphosphohydrolase: rdgB (SC192_16035).
  dGMP <=> Deoxyguanosine. dGMP + H2O <=> Deoxyguanosine + Orthophosphate (R01968, EC 3.1.3.5). Catalysed by 5'/3'-nucleotidase: surE.
  dGMP <=> dGDP. ATP + dGMP <=> ADP + dGDP (R02090, EC 2.7.4.8). Catalysed by guanylate kinase: gmk.
  N6-Succino-2-amino-2'-deoxyadenylate => dZMP. N6-Succino-2-amino-2'-deoxyadenylate <=> dZMP + Fumarate (R12851, EC 4.3.2.2). Catalysed by adenylosuccinate lyase: purB.
  dZMP => dZDP. dZMP + ATP <=> dZDP + ADP (R12852, EC 2.7.4.8). Catalysed by guanylate kinase: gmk.
  dZDP => dZTP. dZDP + ATP <=> dZTP + ADP (R12853, EC 2.7.4.6). Catalysed by nucleoside-diphosphate kinase: ndk.
  GTP => GMP. GTP + H2O <=> GMP + Diphosphate (R00426, EC 3.6.1.9). Catalysed by nucleoside triphosphate diphosphatase: mazG.
  Guanosine 3'-diphosphate 5'-triphosphate <=> Guanosine 3',5'-bis(diphosphate). Guanosine 3'-diphosphate 5'-triphosphate + H2O <=> Guanosine 3',5'-bis(diphosphate) + Orthophosphate (R03409, EC 3.6.1.11, 3.6.1.40). Catalysed by exopolyphosphatase / guanosine-5'-triphosphate,3'-diphosphate pyrophosphatase: ppx (SC192_15320).
  IDP <=> ITP. ATP + IDP <=> ADP + ITP (R00722, EC 2.7.4.6). Catalysed by nucleoside-diphosphate kinase: ndk.
  ITP => IMP. ITP + H2O <=> IMP + Diphosphate (R00720, EC 3.6.1.66). Catalysed by XTP/dITP diphosphohydrolase: rdgB; nucleoside triphosphate diphosphatase: mazG.
  XTP => Xanthosine 5'-phosphate. XTP + H2O <=> Xanthosine 5'-phosphate + Diphosphate (R02720, EC 3.6.1.66). Catalysed by XTP/dITP diphosphohydrolase: rdgB.
  dIDP <=> dITP. ATP + dIDP <=> ADP + dITP (R03530, EC 2.7.4.6). Catalysed by nucleoside-diphosphate kinase: ndk.
  dITP => 2'-Deoxyinosine 5'-phosphate. dITP + H2O <=> 2'-Deoxyinosine 5'-phosphate + Diphosphate (R03531, EC 3.6.1.66). Catalysed by XTP/dITP diphosphohydrolase: rdgB.
  3'-AMP => Adenosine. 3'-AMP + H2O <=> Adenosine + Orthophosphate (R01562, EC 3.1.3.6). Catalysed by 5'/3'-nucleotidase: surE.
  Guanosine 3'-phosphate => Guanosine. Guanosine 3'-phosphate + H2O <=> Guanosine + Orthophosphate (R02148, EC 3.1.3.6). Catalysed by 5'/3'-nucleotidase: surE.
  Sulfate => Adenylyl sulfate. ATP + Sulfate <=> Diphosphate + Adenylyl sulfate (R00529, EC 2.7.7.4). Catalysed by sulfate adenylyltransferase subunit 1: cysN (SC192_13455); sulfate adenylyltransferase subunit 2: cysD (SC192_13460).

[Modules complete in this genome]
  De novo purine biosynthesis, PRPP + glutamine => IMP (M00048)
  Adenine ribonucleotide biosynthesis, IMP => ADP,ATP (M00049)
